Monobactam biosynthesis - Bifidobacterium catenulatum DSM 16992 = JCM 1194 = LMG 11043
KEGG pathway bcat00261
Organism: Bifidobacterium catenulatum DSM 16992 = JCM 1194 = LMG 11043 (Prokaryotes > Bacteria > Actinomycetota > Bifidobacterium)
Projected from a reference pathway through KEGG orthologs, so not all of it need apply to this organism.
Class: Metabolism > Biosynthesis of other secondary metabolites

Monobactams are beta-lactam antibiotics containing a monocyclic beta-lactam nucleus, which is structurally different from penicillin and cephalosporin core structures with another fused ring. This diagram shows biosynthesis of nocardicin A, a naturally occurring monobactam, via the pentapeptide formed by condensation of L-4-hydroxyphenylglycine (L-pHPG), L-arginine and L-serine. Other naturally occurring monobactams are also shown but the biosynthetic pathway is not yet fully characterized. Sulfazecin and other 3-aminomonobactamic acid derivatives are derived from serine or threonine, and tabtoxinine-beta-lactam is a phytotoxin. Aztreonam, a synthetic monobactam originally isolated as SQ 26,180 from Chromobacterium violaceum, is the first clinically used monobactam.

Reactions:
  L-Aspartate => 4-Phospho-L-aspartate. ATP + L-Aspartate <=> ADP + 4-Phospho-L-aspartate (R00480, EC 2.7.2.4). Catalysed by aspartate kinase: BBCT_0134.
  Pyruvate + L-Aspartate 4-semialdehyde => (2S,4S)-4-Hydroxy-2,3,4,5-tetrahydrodipicolinate. L-Aspartate 4-semialdehyde + Pyruvate <=> (2S,4S)-4-Hydroxy-2,3,4,5-tetrahydrodipicolinate + H2O (R10147, EC 4.3.3.7). Catalysed by 4-hydroxy-tetrahydrodipicolinate synthase: BBCT_1341.
  (2S,4S)-4-Hydroxy-2,3,4,5-tetrahydrodipicolinate => 2,3,4,5-Tetrahydrodipicolinate. 2,3,4,5-Tetrahydrodipicolinate + NAD+ + H2O <=> (2S,4S)-4-Hydroxy-2,3,4,5-tetrahydrodipicolinate + NADH + H+ (R04198, EC 1.17.1.8). Catalysed by 4-hydroxy-tetrahydrodipicolinate reductase: BBCT_1343.
  (2S,4S)-4-Hydroxy-2,3,4,5-tetrahydrodipicolinate => 2,3,4,5-Tetrahydrodipicolinate. 2,3,4,5-Tetrahydrodipicolinate + NADP+ + H2O <=> (2S,4S)-4-Hydroxy-2,3,4,5-tetrahydrodipicolinate + NADPH + H+ (R04199, EC 1.17.1.8). Catalysed by 4-hydroxy-tetrahydrodipicolinate reductase: BBCT_1343.

Other genes on the map:
  BBCT_0136: aspartate-semialdehyde dehydrogenase [K00133; EC 1.2.1.11]

Compounds on the reference map, across all species:
S-Adenosyl-L-methionine; Pyruvate; L-Aspartate; Sulfate; L-Arginine; L-Serine; L-Tyrosine; L-Threonine; Adenylyl sulfate; L-Aspartate 4-semialdehyde; Isonocardicin A; 3-(4-Hydroxyphenyl)pyruvate; Nocardicin E; Nocardicin A; 4-Phospho-L-aspartate; (S)-4-Hydroxymandelate; 4-Hydroxyphenylglyoxylate; 2,3,4,5-Tetrahydrodipicolinate; N-Acetyl-L-2-amino-6-oxopimelate; L-4-Hydroxyphenylglycine; SQ 26180; Nocardicin C; Isonocardicin C; Nocardicin G; (2S,4S)-4-Hydroxy-2,3,4,5-tetrahydrodipicolinate; C20911; C20912; C20913; C20914; C20915; C20916; Tabtoxin; Tabtoxinine-beta-lactam; Isotabtoxin; Tabtoxinine-delta-lactam; N1-Acetyl-tabtoxinine-beta-lactam; Sulfazecin; MM 42842; 3alpha-Hydroxy-3-aminoacylmonobactamic acid

Related pathways:
  Alanine, aspartate and glutamate metabolism; Glycine, serine and threonine metabolism; Lysine biosynthesis; Phenylalanine, tyrosine and tryptophan biosynthesis
